AGORA2 Streptococcus mutans 15JP3: Beta-alanine metabolism
Organism: Streptococcus mutans 15JP3
5 reactions and 9 genes.

1. Aminobutyraldehyde Dehydrogenase, EC 1.2.1.-, 1.2.1.19, 1.2.1.3
   4-Aminobutanal + H2O + NAD+ -> 4-Aminobutanoate + 2 H+ + NADH  (cytosol)
   Genes: SMU20_RS06615 or I6L88_RS04405

2. beta-Alanyl-CoA cmmonia-lyase
   beta-Alanyl-CoA <-> H+ + Ammonium + acryloyl-CoA(4-)  (cytosol)
   Genes: SMU20_RS03985 or argH

3. beta-Alanyl-N(pai)-methyl-L-histidine hydrolase
   Anserine + H2O <-> 3-Methylhistidine + beta-alanine  (cytosol)
   Genes: SMU20_RS01980

4. N-(D-1-carboxyethyl)-beta-alanine:NAD+ oxidoreductase(beta-alanine-forming)
   beta-Alanopine + H2O + NAD+ <-> beta-alanine + H+ + NADH + Pyruvate  (cytosol)
   Genes: WP_002271091.1 or SMU20_RS06795

5. N-Acetyl-beta-alanine amidohydrolase
   H2O + N-Acetyl-beta-alanine <-> Acetate + beta-alanine  (cytosol)
   Genes: WP_019312492.1 or SMU20_RS06045